C_saccharolyticum (behzadk/ParaGEM): Cell Envelope Biosynthesis
Organism: an organism or community that the file does not name
104 reactions and 45 genes.
The model file names no subsystems; reactions are grouped by the subsystem or pathway that their identifiers have in BiGG, VMH, KEGG or MetaCyc, so a group may be only a fragment of its pathway.

1. 3-oxoacyl-[acyl-carrier-protein] reductase (n-C4:0) (3OAR40), EC 1.1.1.100
   Acetoacetyl-ACP + H+ + NADPH <=> (3R)-3-Hydroxyacyl-[acyl-carrier protein] + NADP+  (cytosol)
   Genes: ADL02677_1 or ADL03239_1

2. 3-hydroxyacyl-[acyl-carrier-protein] dehydratase (n-C4:0) (3HAD40), EC 4.2.1.58
   (3R)-3-Hydroxyacyl-[acyl-carrier protein] => But-2-enoyl-[acyl-carrier protein] + H2O  (cytosol)
   Genes: ADL02680_1

3. Enoyl-[acyl-carrier-protein] reductase (NADH) (n-C4:0) (EAR40x), EC 2.3.1.-
   But-2-enoyl-[acyl-carrier protein] + H+ + NADH => Butyryl-ACP (n-C4:0ACP) + NAD+  (cytosol)
   Genes: ADL02675_1

4. 3-oxoacyl-[acyl-carrier-protein] synthase (n-C6:0) (3OAS60), EC 2.3.1.86
   Butyryl-ACP (n-C4:0ACP) + H+ + Malonyl-[acyl-carrier protein] => 3-Oxohexanoyl-[acyl-carrier protein] + Acyl carrier protein + CO2  (cytosol)
   Genes: ADL02673_1 or ADL02678_1

5. 3-oxoacyl-[acyl-carrier-protein] reductase (n-C6:0) (3OAR60), EC 2.3.1.86
   3-Oxohexanoyl-[acyl-carrier protein] + H+ + NADPH <=> (R)-3-Hydroxyhexanoyl-[acyl-carrier protein] + NADP+  (cytosol)
   Genes: ADL02677_1 or ADL03239_1

6. 3-hydroxyacyl-[acyl-carrier-protein] dehydratase (n-C6:0) (3HAD60), EC 4.2.1.59
   (R)-3-Hydroxyhexanoyl-[acyl-carrier protein] => H2O + Trans-Hex-2-enoyl-[acyl-carrier protein]  (cytosol)
   Genes: ADL02680_1

7. Enoyl-[acyl-carrier-protein] reductase (NADH) (n-C6:0) (EAR60x), EC 2.3.1.-
   H+ + NADH + Trans-Hex-2-enoyl-[acyl-carrier protein] => Hexanoyl-ACP (n-C6:0ACP) + NAD+  (cytosol)
   Genes: ADL02675_1

8. 3-oxoacyl-[acyl-carrier-protein] synthase (n-C8:0) (3OAS80), EC 2.3.1.86
   H+ + Hexanoyl-ACP (n-C6:0ACP) + Malonyl-[acyl-carrier protein] => 3-Oxooctanoyl-[acyl-carrier protein] + Acyl carrier protein + CO2  (cytosol)
   Genes: ADL02673_1 or ADL02678_1

9. 3-oxoacyl-[acyl-carrier-protein] reductase (n-C8:0) (3OAR80), EC 2.3.1.86
   3-Oxooctanoyl-[acyl-carrier protein] + H+ + NADPH <=> (R)-3-Hydroxyoctanoyl-[acyl-carrier protein] + NADP+  (cytosol)
   Genes: ADL02677_1 or ADL03239_1

10. 3-hydroxyacyl-[acyl-carrier-protein] dehydratase (n-C8:0) (3HAD80), EC 4.2.1.59
   (R)-3-Hydroxyoctanoyl-[acyl-carrier protein] => H2O + Trans-Oct-2-enoyl-[acyl-carrier protein]  (cytosol)
   Genes: ADL02680_1

11. Enoyl-[acyl-carrier-protein] reductase (NADH) (n-C8:0) (EAR80x), EC 2.3.1.-
   H+ + NADH + Trans-Oct-2-enoyl-[acyl-carrier protein] => NAD+ + Octanoyl-ACP (n-C8:0ACP)  (cytosol)
   Genes: ADL02675_1

12. 3-oxoacyl-[acyl-carrier-protein] synthase (n-C10:0) (3OAS100), EC 2.3.1.86
   H+ + Malonyl-[acyl-carrier protein] + Octanoyl-ACP (n-C8:0ACP) => 3-Oxodecanoyl-[acyl-carrier protein] + Acyl carrier protein + CO2  (cytosol)
   Genes: ADL02673_1 or ADL02678_1

13. 3-oxoacyl-[acyl-carrier-protein] reductase (n-C10:0) (3OAR100), EC 2.3.1.86
   3-Oxodecanoyl-[acyl-carrier protein] + H+ + NADPH <=> (R)-3-Hydroxydecanoyl-[acyl-carrier protein] + NADP+  (cytosol)
   Genes: ADL02677_1 or ADL03239_1

14. 3-hydroxyacyl-[acyl-carrier-protein] dehydratase (n-C10:0) (3HAD100), EC 4.2.1.59
   (R)-3-Hydroxydecanoyl-[acyl-carrier protein] => H2O + Trans-Dec-2-enoyl-[acyl-carrier protein]  (cytosol)
   Genes: ADL02680_1

15. Enoyl-[acyl-carrier-protein] reductase (NADH) (n-C10:0) (EAR100x), EC 2.3.1.-
   H+ + NADH + Trans-Dec-2-enoyl-[acyl-carrier protein] => Decanoyl-ACP (n-C10:0ACP) + NAD+  (cytosol)
   Genes: ADL02675_1

16. 3-oxoacyl-[acyl-carrier-protein] synthase (n-C12:0) (3OAS120), EC 2.3.1.86
   Decanoyl-ACP (n-C10:0ACP) + H+ + Malonyl-[acyl-carrier protein] => 3-Oxododecanoyl-[acyl-carrier protein] + Acyl carrier protein + CO2  (cytosol)
   Genes: ADL02673_1 or ADL02678_1

17. 3-oxoacyl-[acyl-carrier-protein] reductase (n-C12:0) (3OAR120), EC 2.3.1.86
   3-Oxododecanoyl-[acyl-carrier protein] + H+ + NADPH <=> (R)-3-Hydroxydodecanoyl-[acyl-carrier protein] + NADP+  (cytosol)
   Genes: ADL02677_1 or ADL03239_1

18. 3-hydroxyacyl-[acyl-carrier-protein] dehydratase (n-C12:0) (3HAD120), EC 4.2.1.59
   (R)-3-Hydroxydodecanoyl-[acyl-carrier protein] => H2O + Trans-Dodec-2-enoyl-[acyl-carrier protein]  (cytosol)
   Genes: ADL02680_1

19. Enoyl-[acyl-carrier-protein] reductase (NADH) (n-C12:0) (EAR120x), EC 2.3.1.-
   H+ + NADH + Trans-Dodec-2-enoyl-[acyl-carrier protein] => Dodecanoyl-ACP (n-C12:0ACP) + NAD+  (cytosol)
   Genes: ADL02675_1

20. 3-oxoacyl-[acyl-carrier-protein] synthase (n-C14:0) (3OAS140), EC 2.3.1.86
   Dodecanoyl-ACP (n-C12:0ACP) + H+ + Malonyl-[acyl-carrier protein] => 3-Oxotetradecanoyl-[acyl-carrier protein] + Acyl carrier protein + CO2  (cytosol)
   Genes: ADL02673_1 or ADL02678_1

21. 3-oxoacyl-[acyl-carrier-protein] reductase (n-C14:0) (3OAR140), EC 2.3.1.86
   3-Oxotetradecanoyl-[acyl-carrier protein] + H+ + NADPH <=> (R)-3-Hydroxytetradecanoyl-[acyl-carrier protein] + NADP+  (cytosol)
   Genes: ADL02677_1 or ADL03239_1

22. 3-hydroxyacyl-[acyl-carrier-protein] dehydratase (n-C14:0) (3HAD140), EC 4.2.1.59
   (R)-3-Hydroxytetradecanoyl-[acyl-carrier protein] => H2O + Trans-Tetradec-2-enoyl-[acyl-carrier protein]  (cytosol)
   Genes: ADL02680_1

23. Enoyl-[acyl-carrier-protein] reductase (NADH) (n-C14:0) (EAR140x), EC 2.3.1.-
   H+ + NADH + Trans-Tetradec-2-enoyl-[acyl-carrier protein] => Myristoyl-ACP (n-C14:0ACP) + NAD+  (cytosol)
   Genes: ADL02675_1

24. 3-oxoacyl-[acyl-carrier-protein] synthase (n-C16:0) (3OAS160), EC 2.3.1.86
   H+ + Malonyl-[acyl-carrier protein] + Myristoyl-ACP (n-C14:0ACP) => 3-Oxohexadecanoyl-[acyl-carrier protein] + Acyl carrier protein + CO2  (cytosol)
   Genes: ADL02673_1 or ADL02678_1

25. 3-oxoacyl-[acyl-carrier-protein] reductase (n-C16:0) (3OAR160), EC 2.3.1.86
   3-Oxohexadecanoyl-[acyl-carrier protein] + H+ + NADPH <=> R-3-hydroxypalmitoyl-[acyl-carrier protein] + NADP+  (cytosol)
   Genes: ADL02677_1 or ADL03239_1

26. 3-hydroxyacyl-[acyl-carrier-protein] dehydratase (n-C16:0) (3HAD160), EC 4.2.1.59
   R-3-hydroxypalmitoyl-[acyl-carrier protein] => H2O + Trans-Hexadec-2-enoyl-[acyl-carrier protein]  (cytosol)
   Genes: ADL02680_1

27. Enoyl-[acyl-carrier-protein] reductase (NADH) (n-C16:0) (EAR160x), EC 1.3.1.9
   H+ + NADH + Trans-Hexadec-2-enoyl-[acyl-carrier protein] => NAD+ + Palmitoyl-ACP (n-C16:0ACP)  (cytosol)
   Genes: ADL02675_1

28. 3-oxoacyl-[acyl-carrier-protein] synthase (n-C18:0) (3OAS180), EC 2.3.1.41
   H+ + Malonyl-[acyl-carrier protein] + Palmitoyl-ACP (n-C16:0ACP) => 3-Oxooctadecanoyl-[acyl-carrier protein] + Acyl carrier protein + CO2  (cytosol)
   Genes: ADL02673_1 or ADL02678_1

29. 3-oxoacyl-[acyl-carrier-protein] reductase (n-C18:0) (3OAR180), EC 1.1.1.100
   3-Oxooctadecanoyl-[acyl-carrier protein] + H+ + NADPH <=> (R)-3-Hydroxyoctadecanoyl-[acyl-carrier protein] + NADP+  (cytosol)
   Genes: ADL02677_1 or ADL03239_1

30. 3-hydroxyacyl-[acyl-carrier-protein] dehydratase (n-C18:0) (3HAD180), EC 4.2.1.61
   (R)-3-Hydroxyoctadecanoyl-[acyl-carrier protein] => H2O + Trans-octadec-2-enoyl-[acyl-carrier protein]  (cytosol)
   Genes: ADL02680_1

31. Enoyl-[acyl-carrier-protein] reductase (NADH) (n-C18:0) (EAR180x), EC 1.3.1.9
   H+ + NADH + Trans-octadec-2-enoyl-[acyl-carrier protein] => NAD+ + Octadecanoyl-ACP (n-C18:0ACP)  (cytosol)
   Genes: ADL02675_1

32. Acyl-[acyl-carrier-protein] synthetase  (n-C18:1) (AACPS5)
   Acyl carrier protein + ATP + Octadecenoate (n-C18:1) => AMP + Cis-octadec-11-enoyl-[acyl-carrier protein] (n-C18:1) + Diphosphate  (cytosol)

33. Trans-2-decenoyl-ACP isomerase (T2DECAI)
   Trans-Dec-2-enoyl-[acyl-carrier protein] <=> Cis-dec-3-enoyl-[acyl-carrier protein] (n-C10:1)  (cytosol)

34. 3-oxoacyl-[acyl-carrier-protein] synthase (n-C12:1) (3OAS121), EC 2.3.1.41
   Cis-dec-3-enoyl-[acyl-carrier protein] (n-C10:1) + H+ + Malonyl-[acyl-carrier protein] => 3-oxo-cis-dodec-5-enoyl-[acyl-carrier protein] + Acyl carrier protein + CO2  (cytosol)
   Genes: ADL02673_1 or ADL02678_1

35. 3-oxoacyl-[acyl-carrier-protein] reductase (n-C12:1) (3OAR121), EC 1.1.1.100
   3-oxo-cis-dodec-5-enoyl-[acyl-carrier protein] + H+ + NADPH => (R)-3-hydroxy-cis-dodec-5-enoyl-[acyl-carrier protein] + NADP+  (cytosol)
   Genes: ADL02677_1 or ADL03239_1

36. 3-hydroxyacyl-[acyl-carrier-protein] dehydratase (n-C12:1) (3HAD121), EC 4.2.1.61
   (R)-3-hydroxy-cis-dodec-5-enoyl-[acyl-carrier protein] => H2O + Trans-3-cis-5-dodecenoyl-[acyl-carrier protein]  (cytosol)
   Genes: ADL02680_1

37. Enoyl-[acyl-carrier-protein] reductase (NADH) (n-C12:1) (EAR121x), EC 1.3.1.9
   H+ + NADH + Trans-3-cis-5-dodecenoyl-[acyl-carrier protein] => Cis-dodec-5-enoyl-[acyl-carrier protein] (n-C12:1) + NAD+  (cytosol)
   Genes: ADL02675_1

38. 3-oxoacyl-[acyl-carrier-protein] synthase (n-C14:1) (3OAS141), EC 2.3.1.41
   Cis-dodec-5-enoyl-[acyl-carrier protein] (n-C12:1) + H+ + Malonyl-[acyl-carrier protein] => 3-oxo-cis-myristol-7-eoyl-[acyl-carrier protein] + Acyl carrier protein + CO2  (cytosol)
   Genes: ADL02673_1 or ADL02678_1

39. 3-oxoacyl-[acyl-carrier-protein] reductase (n-C14:1) (3OAR141), EC 1.1.1.100
   3-oxo-cis-myristol-7-eoyl-[acyl-carrier protein] + H+ + NADPH => (R)-3-hydroxy-cis-myristol-7-eoyl-[acyl-carrier protein] + NADP+  (cytosol)
   Genes: ADL02677_1 or ADL03239_1

40. 3-hydroxyacyl-[acyl-carrier-protein] dehydratase (n-C14:1) (3HAD141), EC 4.2.1.61
   (R)-3-hydroxy-cis-myristol-7-eoyl-[acyl-carrier protein] => H2O + Trans-3-cis-7-myristoleoyl-[acyl-carrier protein]  (cytosol)
   Genes: ADL02680_1

41. Enoyl-[acyl-carrier-protein] reductase (NADH) (n-C14:1) (EAR141x), EC 1.3.1.9
   H+ + NADH + Trans-3-cis-7-myristoleoyl-[acyl-carrier protein] => NAD+ + Cis-tetradec-7-enoyl-[acyl-carrier protein] (n-C14:1)  (cytosol)
   Genes: ADL02675_1

42. 3-oxoacyl-[acyl-carrier-protein] synthase (n-C16:1) (3OAS161), EC 2.3.1.41
   H+ + Malonyl-[acyl-carrier protein] + Cis-tetradec-7-enoyl-[acyl-carrier protein] (n-C14:1) => 3-oxo-cis-palm-9-eoyl-[acyl-carrier protein] + Acyl carrier protein + CO2  (cytosol)
   Genes: ADL02673_1 or ADL02678_1

43. 3-oxoacyl-[acyl-carrier-protein] reductase (n-C16:1) (3OAR161), EC 1.1.1.100
   3-oxo-cis-palm-9-eoyl-[acyl-carrier protein] + H+ + NADPH => (R)-3-hydroxy-cis-palm-9-eoyl-[acyl-carrier protein] + NADP+  (cytosol)
   Genes: ADL02677_1 or ADL03239_1

44. 3-hydroxyacyl-[acyl-carrier-protein] dehydratase (n-C16:1) (3HAD161), EC 4.2.1.61
   (R)-3-hydroxy-cis-palm-9-eoyl-[acyl-carrier protein] => H2O + Trans-3-cis-9-palmitoleoyl-[acyl-carrier protein]  (cytosol)
   Genes: ADL02680_1

45. Enoyl-[acyl-carrier-protein] reductase (NADH) (n-C16:1) (EAR161x), EC 1.3.1.9
   H+ + NADH + Trans-3-cis-9-palmitoleoyl-[acyl-carrier protein] => Cis-hexadec-9-enoyl-[acyl-carrier protein] (n-C16:1) + NAD+  (cytosol)
   Genes: ADL02675_1

46. 3-oxoacyl-[acyl-carrier-protein] synthase (n-C18:1) (3OAS181), EC 2.3.1.179
   H+ + Cis-hexadec-9-enoyl-[acyl-carrier protein] (n-C16:1) + Malonyl-[acyl-carrier protein] => 3-oxo-cis-vacc-11-enoyl-[acyl-carrier protein] + Acyl carrier protein + CO2  (cytosol)
   Genes: ADL02673_1 or ADL02678_1

47. 3-oxoacyl-[acyl-carrier-protein] reductase (n-C18:1) (3OAR181), EC 1.1.1.100
   3-oxo-cis-vacc-11-enoyl-[acyl-carrier protein] + H+ + NADPH => (R)-3-hydroxy-cis-vacc-11-enoyl-[acyl-carrier protein] + NADP+  (cytosol)
   Genes: ADL02677_1 or ADL03239_1

48. 3-hydroxyacyl-[acyl-carrier-protein] dehydratase (n-C18:1) (3HAD181), EC 4.2.1.61
   (R)-3-hydroxy-cis-vacc-11-enoyl-[acyl-carrier protein] => H2O + Trans-3-cis-11-vacceoyl-[acyl-carrier protein]  (cytosol)
   Genes: ADL02680_1

49. Enoyl-[acyl-carrier-protein] reductase (NADH) (n-C18:1) (EAR181x), EC 1.3.1.9
   H+ + NADH + Trans-3-cis-11-vacceoyl-[acyl-carrier protein] => NAD+ + Cis-octadec-11-enoyl-[acyl-carrier protein] (n-C18:1)  (cytosol)
   Genes: ADL02675_1

50. D-alanine-D-alanine ligase (reversible) (ALAALAr), EC 6.3.2.4
   2 D-Alanine + ATP <=> ADP + D-Alanyl-D-alanine + H+ + Phosphate  (cytosol)
   Genes: ADL03164_1 or ADL03861_1

51. UDP-N-acetylmuramoyl-L-alanyl-D-glutamyl-meso-2,6-diaminopimeloyl-D-alanyl-D-alanine synthetase (UGMDDS), EC 6.3.2.10
   D-Alanyl-D-alanine + ATP + UDP-N-acetylmuramoyl-L-alanyl-D-gamma-glutamyl-meso-2,6-diaminopimelate => ADP + H+ + Phosphate + UDP-N-acetylmuramoyl-L-alanyl-D-glutamyl-meso-2,6-diaminopimeloyl-D-alanyl-D-alanine  (cytosol)
   Genes: ADL04707_1

52. Phospho-N-acetylmuramoyl-pentapeptide-transferase (meso-2,6-diaminopimelate) (PAPPT3), EC 2.7.8.13
   Undecaprenyl phosphate + UDP-N-acetylmuramoyl-L-alanyl-D-glutamyl-meso-2,6-diaminopimeloyl-D-alanyl-D-alanine => Undecaprenyl-diphospho-N-acetylmuramoyl-L-alanyl-D-glutamyl-meso-2,6-diaminopimeloyl-D-alanyl-D-alanine + UMP  (cytosol)
   Genes: ADL05031_1

53. UDP-N-acetylglucosamine-N-acetylmuramyl-(pentapeptide)pyrophosphoryl-undecaprenol N-acetylglucosamine transferase (UAGPT3), EC 2.4.1.227
   UDP-N-acetyl-D-glucosamine + Undecaprenyl-diphospho-N-acetylmuramoyl-L-alanyl-D-glutamyl-meso-2,6-diaminopimeloyl-D-alanyl-D-alanine => H+ + Undecaprenyl-diphospho-N-acetylmuramoyl-(N-acetylglucosamine)-L-ala-D-glu-meso-2,6-diaminopimeloyl-D-ala-D-ala + UDP  (cytosol)
   Genes: ADL02793_1

54. Ethanolamine ammonia-lyase (ETHAAL), EC 4.3.1.7
   Ethanolamine => Acetaldehyde + Ammonium  (cytosol)
   Genes: ADL04094_1 and ADL04095_1

55. Fatty-acid-CoA ligase (decanoate transport via vectoral Co-A coupling) (FACOAL100t2pp)
   ATP [cytosol] + CoA [cytosol] + Decanoate (n-C10:0) [periplasm] + H+ [periplasm] => AMP [cytosol] + Decanoyl-CoA (n-C10:0CoA) [cytosol] + H+ [cytosol] + Diphosphate [cytosol]
   Genes: ADL05539_1

56. Fatty-acid-CoA ligase (dodecanoate transport via vectoral Co-A coupling) (FACOAL120t2pp)
   ATP [cytosol] + CoA [cytosol] + Dodecanoate (n-C12:0) [periplasm] + H+ [periplasm] => AMP [cytosol] + Dodecanoyl-CoA (n-C12:0CoA) [cytosol] + H+ [cytosol] + Diphosphate [cytosol]
   Genes: ADL05539_1

57. Fatty-acid-CoA ligase (tetradecanoate transport via vectoral Co-A coupling) (FACOAL140t2pp)
   ATP [cytosol] + CoA [cytosol] + H+ [periplasm] + Tetradecanoate (n-C14:0) [periplasm] => AMP [cytosol] + H+ [cytosol] + Diphosphate [cytosol] + Tetradecanoyl-CoA (n-C14:0CoA) [cytosol]
   Genes: ADL05539_1

58. Fatty-acid-CoA thioesterase (tetradecanoate) (FACOAE140), EC 3.1.2.2
   H2O + Tetradecanoyl-CoA (n-C14:0CoA) => CoA + H+ + Tetradecanoate (n-C14:0)  (cytosol)

59. Fatty-acid-CoA ligase (tetradecenoate transport via vectoral Co-A coupling) (FACOAL141t2pp)
   ATP [cytosol] + CoA [cytosol] + H+ [periplasm] + Tetradecenoate (n-C14:1) [periplasm] => AMP [cytosol] + H+ [cytosol] + Diphosphate [cytosol] + Tetradecenoyl-CoA (n-C14:1CoA) [cytosol]
   Genes: ADL05539_1

60. Fatty-acid-CoA ligase (hexadecanoate transport via vectoral Co-A coupling) (FACOAL160t2pp)
   ATP [cytosol] + CoA [cytosol] + H+ [periplasm] + Hexadecanoate (n-C16:0) [periplasm] => AMP [cytosol] + H+ [cytosol] + Palmitoyl-CoA (n-C16:0CoA) [cytosol] + Diphosphate [cytosol]
   Genes: ADL05539_1

61. Fatty-acid-CoA ligase (hexadecenoate transport via vectoral Co-A coupling) (FACOAL161t2pp)
   ATP [cytosol] + CoA [cytosol] + H+ [periplasm] + Hexadecenoate (n-C16:1) [periplasm] => AMP [cytosol] + H+ [cytosol] + Hexadecenoyl-CoA (n-C16:1CoA) [cytosol] + Diphosphate [cytosol]
   Genes: ADL05539_1

62. Fatty-acid-CoA thioesterase (hexadecenoate) (FACOAE161)
   H2O + Hexadecenoyl-CoA (n-C16:1CoA) => CoA + H+ + Hexadecenoate (n-C16:1)  (cytosol)

63. Fatty-acid-CoA ligase (octadecanoate transport via vectoral Co-A coupling) (FACOAL180t2pp)
   ATP [cytosol] + CoA [cytosol] + H+ [periplasm] + Octadecanoate (n-C18:0) [periplasm] => AMP [cytosol] + H+ [cytosol] + Diphosphate [cytosol] + Stearoyl-CoA (n-C18:0CoA) [cytosol]
   Genes: ADL05539_1

64. Fatty-acid-CoA thioesterase (octadecanoate) (FACOAE180), EC 3.1.2.2
   H2O + Stearoyl-CoA (n-C18:0CoA) => CoA + H+ + Octadecanoate (n-C18:0)  (cytosol)

65. Fatty-acid-CoA ligase (octadecenoate transport via vectoral Co-A coupling) (FACOAL181t2pp)
   ATP [cytosol] + CoA [cytosol] + H+ [periplasm] + Octadecenoate (n-C18:1) [periplasm] => AMP [cytosol] + H+ [cytosol] + Octadecenoyl-CoA (n-C18:1CoA) [cytosol] + Diphosphate [cytosol]
   Genes: ADL05539_1

66. Fatty-acid-CoA thioesterase (octadecenoate) (FACOAE181)
   H2O + Octadecenoyl-CoA (n-C18:1CoA) => CoA + H+ + Octadecenoate (n-C18:1)  (cytosol)

67. Fatty-acid-CoA ligase (hexanoate transport via vectoral Co-A coupling) (FACOAL60t2pp)
   ATP [cytosol] + CoA [cytosol] + H+ [periplasm] + Hexanoate (n-C6:0) [periplasm] => AMP [cytosol] + H+ [cytosol] + Hexanoyl-CoA (n-C6:0CoA) [cytosol] + Diphosphate [cytosol]
   Genes: ADL05539_1

68. Fatty-acid-CoA thioesterase (hexanoate) (FACOAE60)
   H2O + Hexanoyl-CoA (n-C6:0CoA) => CoA + H+ + Hexanoate (n-C6:0)  (cytosol)

69. Fatty-acid-CoA ligase (octanoate transport via vectoral Co-A coupling) (FACOAL80t2pp)
   ATP [cytosol] + CoA [cytosol] + H+ [periplasm] + Octanoate (n-C8:0) [periplasm] => AMP [cytosol] + H+ [cytosol] + Octanoyl-CoA (n-C8:0CoA) [cytosol] + Diphosphate [cytosol]
   Genes: ADL05539_1

70. Fatty-acid-CoA thioesterase (octanoate) (FACOAE80)
   H2O + Octanoyl-CoA (n-C8:0CoA) => CoA + H+ + Octanoate (n-C8:0)  (cytosol)

71. Glucosamine-1-phosphate N-acetyltransferase (G1PACT), EC 2.3.1.157
   Acetyl-CoA + D-Glucosamine 1-phosphate => N-Acetyl-D-glucosamine 1-phosphate + CoA + H+  (cytosol)
   Genes: ADL02847_1 or ADL03663_1

72. UDP-N-acetylglucosamine diphosphorylase (UAGDP), EC 2.7.7.23
   N-Acetyl-D-glucosamine 1-phosphate + H+ + UTP => Diphosphate + UDP-N-acetyl-D-glucosamine  (cytosol)
   Genes: ADL02847_1 or ADL03663_1

73. UDP-N-acetylglucosamine 1-carboxyvinyltransferase (UAGCVT), EC 2.5.1.7
   Phosphoenolpyruvate + UDP-N-acetyl-D-glucosamine => Phosphate + UDP-N-acetyl-3-O-(1-carboxyvinyl)-D-glucosamine  (cytosol)
   Genes: ADL05028_1 or ADL06502_1

74. UDP-N-acetylenolpyruvoylglucosamine reductase (UAPGR), EC 1.3.1.98
   H+ + NADPH + UDP-N-acetyl-3-O-(1-carboxyvinyl)-D-glucosamine => NADP+ + UDP-N-acetylmuramate  (cytosol)
   Genes: ADL03701_1

75. UDP-N-acetylmuramoyl-L-alanine synthetase (UAMAS), EC 6.3.2.8
   L-Alanine + ATP + UDP-N-acetylmuramate => ADP + H+ + Phosphate + UDP-N-acetylmuramoyl-L-alanine  (cytosol)
   Genes: ADL02754_1

76. UDP-N-acetylmuramoyl-L-alanyl-D-glutamate synthetase (UAMAGS), EC 6.3.2.9
   ATP + D-Glutamate + UDP-N-acetylmuramoyl-L-alanine => ADP + H+ + Phosphate + UDP-N-acetylmuramoyl-L-alanyl-D-glutamate  (cytosol)
   Genes: ADL05030_1

77. UDP-N-acetylmuramoyl-L-alanyl-D-glutamyl-meso-2,6-diaminopimelate synthetase (UAAGDS), EC 6.3.2.13
   Meso-2,6-Diaminoheptanedioate + ATP + UDP-N-acetylmuramoyl-L-alanyl-D-glutamate => ADP + H+ + Phosphate + UDP-N-acetylmuramoyl-L-alanyl-D-gamma-glutamyl-meso-2,6-diaminopimelate  (cytosol)
   Genes: ADL04708_1

78. Alpha-D-glucose cytidylyltransferase (G1PCTYT), EC 2.7.7.33
   CTP + D-Glucose 1-phosphate + H+ <=> Diphosphate + CDP-glucose  (cytosol)
   Genes: ADL03131_1

79. CDP glucose 4 6 dehydratase (CDPGLC46DH), EC 4.2.1.45
   CDP-glucose => H2O + CDP-4-dehydro-6-deoxy-D-glucose  (cytosol)

80. CDP 4 dehydro 6 deoxyglucose reductase (CDP4D6DGLCRx)
   H+ + NADH + CDP-4-dehydro-6-deoxy-D-glucose => H2O + NAD+ + CDP-4-dehydro-3-6-dideoxy-D-glucose  (cytosol)

81. CDP abequose synthase (CDPABEQS)
   H+ + NADH + CDP-4-dehydro-3-6-dideoxy-D-glucose => NAD+ + CDP-abequose  (cytosol)

82. Glucose-1-phosphate thymidylyltransferase (G1PTT), EC 2.7.7.24
   DTTP + D-Glucose 1-phosphate + H+ => DTDPglucose + Diphosphate  (cytosol)
   Genes: ADL03036_1 or ADL03131_1 or ADL03174_1

83. DTDPglucose 4,6-dehydratase (TDPGDH), EC 4.2.1.46
   DTDPglucose => DTDP-4-dehydro-6-deoxy-D-glucose + H2O  (cytosol)
   Genes: ADL03037_1 or ADL03175_1

84. DTDP-4-dehydrorhamnose 3,5-epimerase (TDPDRE), EC 5.1.3.13
   DTDP-4-dehydro-6-deoxy-D-glucose => DTDP-4-dehydro-6-deoxy-L-mannose  (cytosol)
   Genes: ADL06003_1 or ADL06325_1

85. DTDP-4-dehydrorhamnose reductase (TDPDRR), EC 1.1.1.133
   DTDP-4-dehydro-6-deoxy-L-mannose + H+ + NADPH => DTDP-L-rhamnose + NADP+  (cytosol)
   Genes: ADL03038_1

86. UTP-glucose-1-phosphate uridylyltransferase (irreversible) (GALUi), EC 2.7.7.9
   D-Glucose 1-phosphate + H+ + UTP => Diphosphate + UDPglucose  (cytosol)
   Genes: ADL06309_1

87. Glutamine-fructose-6-phosphate transaminase (GF6PTA), EC 2.6.1.16
   D-Fructose 6-phosphate + L-Glutamine => D-Glucosamine 6-phosphate + L-Glutamate  (cytosol)
   Genes: ADL04075_1 or ADL04597_1 or ADL05491_1 or ADL06542_1 or ADL06546_1

88. Phosphoglucosamine mutase (PGAMT), EC 5.4.2.10
   D-Glucosamine 1-phosphate <=> D-Glucosamine 6-phosphate  (cytosol)
   Genes: ADL06361_1

89. Glutamate racemase (GLUR), EC 5.1.1.3
   D-Glutamate <=> L-Glutamate  (cytosol)
   Genes: ADL03165_1

90. Mannose-1-phosphate guanylyltransferase (GDP) (MAN1PT2), EC 2.7.7.22
   GDP + H+ + D-Mannose 1-phosphate => GDP-D-mannose + Phosphate  (cytosol)
   Genes: ADL06319_1

91. GDP-mannose mannosyl hydrolase (GDPMNH)
   GDP-D-mannose + H2O => GDP + H+ + D-Mannose  (cytosol)

92. Murein D,D-carboxypeptidase (murein5p3p) (periplasm) (MDDCP5ex), EC 3.4.16.4
   H2O + Two linked disacharide pentapeptide and tripeptide murein units (uncrosslinked, middle of chain) => D-Alanine + Two linked disacharide tetrapeptide and tripeptide murein units (uncrosslinked, middle of chain)  (extracellular space)
   Genes: ADL04615_1 or ADL04998_1

93. Murein polymerizing transglycosylase (MPTGex)
   2 Undecaprenyl-diphospho-N-acetylmuramoyl-(N-acetylglucosamine)-L-ala-D-glu-meso-2,6-diaminopimeloyl-D-ala-D-ala => 2 H+ + Two linked disacharide pentapeptide murein units (uncrosslinked, middle of chain) + 2 Undecaprenyl diphosphate  (extracellular space)
   Genes: ADL03910_1

94. Murein crosslinking transpeptidase 1A:(A2pm->D-ala) (periplasm) (MCTP1Aex)
   Two linked disacharide pentapeptide murein units (uncrosslinked, middle of chain) => D-Alanine + Two disacharide linked murein units, pentapeptide crosslinked tetrapeptide (A2pm->D-ala) (middle of chain)  (extracellular space)
   Genes: ADL03910_1

95. Murein D,D-carboxypeptidase (murein5px4p) (periplasm) (MDDCP1ex), EC 3.4.16.4
   H2O + Two disacharide linked murein units, pentapeptide crosslinked tetrapeptide (A2pm->D-ala) (middle of chain) => D-Alanine + Two disacharide linked murein units, tetrapeptide corsslinked tetrapeptide (A2pm->D-ala) (middle of chain)  (extracellular space)
   Genes: ADL04615_1 or ADL04998_1

96. Murein crosslinking transpeptidase 1B:(A2pm->A2pm) (periplasm) (MCTP1Bex)
   Two linked disacharide pentapeptide murein units (uncrosslinked, middle of chain) => D-Alanyl-D-alanine + Two disacharide linked murein units, pentapeptide corsslinked tripeptide (A2pm->A2pm) (middle of chain)  (extracellular space)
   Genes: ADL03910_1

97. Murein D,D-carboxypeptidase (murein5p5p) (periplasm) (MDDCP3ex), EC 3.4.16.4
   H2O + Two linked disacharide pentapeptide murein units (uncrosslinked, middle of chain) => D-Alanine + Two linked disacharide pentapeptide and tetrapeptide murein units (uncrosslinked, middle of chain)  (extracellular space)
   Genes: ADL04615_1 or ADL04998_1

98. Murein D,D-carboxypeptidase (murein5p4p) (periplasm) (MDDCP4ex), EC 3.4.16.4
   H2O + Two linked disacharide pentapeptide and tetrapeptide murein units (uncrosslinked, middle of chain) => D-Alanine + Two linked disacharide tetrapeptide murein units (uncrosslinked, middle of chain)  (extracellular space)
   Genes: ADL04615_1 or ADL04998_1

99. Murein polymerizing transglycosylase 2 (three linked units) (MPTG2ex)
   Two linked disacharide pentapeptide murein units (uncrosslinked, middle of chain) + Undecaprenyl-diphospho-N-acetylmuramoyl-(N-acetylglucosamine)-L-ala-D-glu-meso-2,6-diaminopimeloyl-D-ala-D-ala => H+ + Three linked disacharide pentapeptide murein units (uncrosslinked, middle of chain) + Undecaprenyl diphosphate  (extracellular space)
   Genes: ADL03910_1

100. Murein crosslinking transpeptidase 1A:(A2pm->D-ala) (periplasm) (MCTP2Aex)
   Three linked disacharide pentapeptide murein units (uncrosslinked, middle of chain) => 2 D-Alanine + Three disacharide linked murein units (pentapeptide crosslinked tetrapeptide (A2pm->D-ala) tetrapeptide corsslinked tetrapeptide (A2pm->D-ala)) (middle of chain)  (extracellular space)
   Genes: ADL03910_1

101. Murein D,D-carboxypeptidase (murein5px4px4p) (periplasm) (MDDCP2ex), EC 3.4.16.4
   H2O + Three disacharide linked murein units (pentapeptide crosslinked tetrapeptide (A2pm->D-ala) tetrapeptide corsslinked tetrapeptide (A2pm->D-ala)) (middle of chain) => D-Alanine + Three disacharide linked murein units (tetrapeptide crosslinked tetrapeptide (A2pm->D-ala) & tetrapeptide corsslinked tetrapeptide (A2pm->D-ala)) (middle of chain)  (extracellular space)
   Genes: ADL04615_1 or ADL04998_1

102. Undecaprenyl-diphosphatase (periplasm) (UDCPDPex)
   H2O + Undecaprenyl diphosphate => H+ + Phosphate + Undecaprenyl phosphate  (extracellular space)
   Genes: ADL04236_1

103. O-antigen Acetyl-Transferase (OACT)
   Acetyl-CoA + Undecaprenyl diphosphate galactose-rhamnose-mannose-abequose => CoA + Undecaprenyl diphosphate galactose-rhamnose-mannose-abequose-acetyl  (cytosol)

104. Undecaprenyl-diphosphatase (UDCPDP)
   H2O + Undecaprenyl diphosphate => H+ + Phosphate + Undecaprenyl phosphate  (cytosol)
   Genes: ADL04236_1 or ADL04742_1 or ADL05899_1